stearate biosynthesis I (animals and fungi) in an organism or community that the file does not name
Subsystem of B_wexlerae (DriesClose/Validation-PaRMMoSaHN), a genome-scale metabolic model of an organism or community that the file does not name. It holds 47 reactions and 1 gene.

reaction | equation | compartment | EC | gene rule | PMID
Butanoate:CoA ligase (AMP-forming) | ATP + CoA + Butyrate -> PPi + H+ + AMP + Butyryl-CoA | cytosol | 6.2.1.2, 6.2.1.3 | KMAKEL_13825 | -
FACOAL140(ISO) | ATP + CoA + fa1 -> PPi + AMP + fa1coa | cytosol | 6.2.1.2, 6.2.1.3 | KMAKEL_13825 | -
FACOAL150(anteiso) | ATP + CoA + fa4 -> PPi + AMP + fa4coa | cytosol | 6.2.1.2, 6.2.1.3 | KMAKEL_13825 | -
FACOAL150(ISO) | ATP + CoA + fa3 -> PPi + AMP + fa3coa | cytosol | 6.2.1.2, 6.2.1.3 | KMAKEL_13825 | -
FACOAL160(ISO) | ATP + CoA + fa6 -> PPi + AMP + fa6coa | cytosol | 6.2.1.2, 6.2.1.3 | KMAKEL_13825 | -
FACOAL170(anteiso) | ATP + CoA + fa12 -> PPi + AMP + fa12coa | cytosol | 6.2.1.2, 6.2.1.3 | KMAKEL_13825 | -
FACOAL170(ISO) | ATP + CoA + fa11 -> PPi + AMP + fa11coa | cytosol | 6.2.1.2, 6.2.1.3 | KMAKEL_13825 | -
fatty-acid-CoA ligase (decanoate transport via vectoral Co-A coupling) | ATP [cytosol] + CoA [cytosol] + H+ [extracellular space] + Decanoate [extracellular space] -> PPi [cytosol] + 2 H+ [cytosol] + AMP [cytosol] + Decanoyl-CoA [cytosol] | several | 6.2.1.2, 6.2.1.3 | KMAKEL_13825 | -
decanoyl-CoA hydrolase | H2O + Decanoyl-CoA -> H+ + CoA + Decanoate | cytosol | 3.1.2.2 | - | -
fatty-acid--CoA ligase (decanoate), peroxisomal | ATP + CoA + Decanoate -> PPi + H+ + AMP + Decanoyl-CoA | cytosol | 6.2.1.2, 6.2.1.3 | KMAKEL_13825 | -
fatty-acid-CoA ligase (dodecanoate transport via vectoral Co-A coupling) | ATP [cytosol] + CoA [cytosol] + H+ [extracellular space] + ddca [extracellular space] -> PPi [cytosol] + 2 H+ [cytosol] + AMP [cytosol] + Lauroyl-CoA [cytosol] | several | 6.2.1.2, 6.2.1.3 | KMAKEL_13825 | -
lauroyl-CoA hydrolase | H2O + Lauroyl-CoA -> H+ + CoA + ddca | cytosol | 3.1.2.2 | - | -
acyl-coenzyme A ligase | ATP + CoA + ddca -> PPi + H+ + AMP + Lauroyl-CoA | cytosol | 6.2.1.2, 6.2.1.3 | KMAKEL_13825 | -
fatty-acid-CoA ligase (tetradecanoate transport via vectoral Co-A coupling) | ATP [cytosol] + CoA [cytosol] + H+ [extracellular space] + Myristic acid [extracellular space] -> PPi [cytosol] + 2 H+ [cytosol] + AMP [cytosol] + Myristoyl-CoA [cytosol] | several | 6.2.1.2, 6.2.1.3 | KMAKEL_13825 | -
myristoyl-CoA hydrolase | H2O + Myristoyl-CoA -> H+ + CoA + Myristic acid | cytosol | 3.1.2.2 | - | -
acyl-coenzyme A ligase | ATP + CoA + Myristic acid -> PPi + H+ + AMP + Myristoyl-CoA | cytosol | 6.2.1.2, 6.2.1.3 | KMAKEL_13825 | -
fatty-acid-CoA ligase (tetradecenoate transport via vectoral Co-A coupling) | ATP [cytosol] + CoA [cytosol] + H+ [extracellular space] + tetradecenoate [extracellular space] -> PPi [cytosol] + H+ [cytosol] + AMP [cytosol] + Tetradecenoyl-CoA [cytosol] | several | 6.2.1.2, 6.2.1.3 | KMAKEL_13825 | -
fatty-acid-CoA ligase (hexadecanoate transport via vectoral Co-A coupling) | ATP [cytosol] + CoA [cytosol] + H+ [extracellular space] + Palmitate [extracellular space] -> PPi [cytosol] + 2 H+ [cytosol] + AMP [cytosol] + Palmitoyl-CoA [cytosol] | several | 6.2.1.2, 6.2.1.3 | KMAKEL_13825 | -
Palmitoyl-CoA hydrolase | H2O + Palmitoyl-CoA -> H+ + CoA + Palmitate | cytosol | 3.1.2.2 | - | -
Palmitate:CoA ligase (AMP-forming) | ATP + CoA + Palmitate -> PPi + H+ + AMP + Palmitoyl-CoA | cytosol | 6.2.1.2, 6.2.1.3 | KMAKEL_13825 | -
fatty-acid-CoA ligase (hexadecenoate transport via vectoral Co-A coupling) | ATP [cytosol] + CoA [cytosol] + H+ [extracellular space] + hexadecenoate [extracellular space] -> PPi [cytosol] + H+ [cytosol] + AMP [cytosol] + Hexadecenoyl-CoA [cytosol] | several | 6.2.1.2, 6.2.1.3 | KMAKEL_13825 | -
fatty-acid-CoA ligase (octadecanoate transport via vectoral Co-A coupling) | ATP [cytosol] + CoA [cytosol] + H+ [extracellular space] + ocdca [extracellular space] -> PPi [cytosol] + 2 H+ [cytosol] + AMP [cytosol] + strcoa [cytosol] | several | 6.2.1.2, 6.2.1.3 | KMAKEL_13825 | -
Stearoyl-CoA hydrolase | H2O + strcoa -> H+ + CoA + ocdca | cytosol | 3.1.2.2 | - | -
acyl-coenzyme A ligase | ATP + CoA + ocdca -> PPi + H+ + AMP + strcoa | cytosol | 6.2.1.2, 6.2.1.3 | KMAKEL_13825 | -
fatty-acid-CoA ligase (octadecenoate transport via vectoral Co-A coupling) | ATP [cytosol] + CoA [cytosol] + H+ [extracellular space] + octadecenoate [extracellular space] -> PPi [cytosol] + H+ [cytosol] + AMP [cytosol] + Octadecenoyl-CoA [cytosol] | several | 6.2.1.2, 6.2.1.3 | KMAKEL_13825 | -
fatty-acid-CoA ligase (hexanoate transport via vectoral Co-A coupling) | ATP [cytosol] + CoA [cytosol] + H+ [extracellular space] + Hexanoate [extracellular space] -> PPi [cytosol] + 2 H+ [cytosol] + AMP [cytosol] + Hexanoyl-CoA [cytosol] | several | 6.2.1.2, 6.2.1.3 | KMAKEL_13825 | -
fatty-acid-CoA ligase (octanoate transport via vectoral Co-A coupling) | ATP [cytosol] + CoA [cytosol] + H+ [extracellular space] + octanoate [extracellular space] -> PPi [cytosol] + 2 H+ [cytosol] + AMP [cytosol] + Octanoyl-CoA [cytosol] | several | 6.2.1.2, 6.2.1.3 | KMAKEL_13825 | -
octanoyl-CoA ligase | ATP + CoA + octanoate -> PPi + H+ + AMP + Octanoyl-CoA | cytosol | 6.2.1.2, 6.2.1.3 | KMAKEL_13825 | -
fatty-acid--CoA ligase (octadecynoate) | ATP + CoA + octadecynoate -> PPi + AMP + Octadecynoyl-CoA | cytosol | 6.2.1.2, 6.2.1.3 | KMAKEL_13825 | -
fatty-acid--CoA ligase (Iso-C16:1) | ATP + CoA + Fatty acid (Iso-C16:1) <-> PPi + H+ + AMP + Iso-C16:1 CoA | cytosol | 6.2.1.2, 6.2.1.3 | KMAKEL_13825 | -
fatty-acid--CoA ligase (anteiso-C17:1) | ATP + CoA + Fatty acid (Anteiso-C17:1) <-> PPi + H+ + AMP + Anteiso-C17:1 CoA | cytosol | 6.2.1.2, 6.2.1.3 | KMAKEL_13825 | -
fatty-acid--CoA ligase (Iso-C17:1) | ATP + CoA + Fatty acid (Iso-C17:1) <-> PPi + H+ + AMP + Iso-C17:1 CoA | cytosol | 6.2.1.2, 6.2.1.3 | KMAKEL_13825 | -
fatty-acid--CoA ligase (Iso-C14:0) | ATP + CoA + fa1 -> PPi + AMP + Iso-C14:0 CoA | cytosol | 6.2.1.2, 6.2.1.3 | KMAKEL_13825 | -
fatty-acid--CoA ligase (anteiso-C15:0) | ATP + CoA + fa4 -> PPi + AMP + Anteiso-C15:0 CoA | cytosol | 6.2.1.2, 6.2.1.3 | KMAKEL_13825 | -
fatty-acid--CoA ligase (Iso-C15:0) | ATP + CoA + fa3 -> PPi + AMP + Iso-C15:0 CoA | cytosol | 6.2.1.2, 6.2.1.3 | KMAKEL_13825 | -
fatty-acid--CoA ligase (Iso-C16:0) | ATP + CoA + fa6 -> PPi + AMP + Iso-C16:0 CoA | cytosol | 6.2.1.2, 6.2.1.3 | KMAKEL_13825 | -
fatty-acid--CoA ligase (Iso-C17:0) | ATP + CoA + fa11 -> PPi + AMP + Iso-C17:0 CoA | cytosol | 6.2.1.2, 6.2.1.3 | KMAKEL_13825 | -
Icosanoyl-CoA hydrolase | H2O + Icosanoyl-CoA -> 2 H+ + CoA + Arachidic acid | cytosol | 3.1.2.2 | - | -
Oleoyl-CoA hydrolase | H2O + Oleoyl-CoA -> H+ + CoA + Oleate | cytosol | 3.1.2.2 | - | -
acyl coa transferase (c18:1(c9)) | ATP + CoA + Oleate -> PPi + H+ + AMP + cis-octadec-9-enoyl-coa | cytosol | 6.2.1.2, 6.2.1.3 | KMAKEL_13825 | -
Linoleoyl-CoA hydrolase | H2O + Linoleoyl-CoA -> 2 H+ + CoA + Linoleate | cytosol | 3.1.2.2 | - | -
rxn11713 | H2O + alpha-Linolenoyl-CoA -> 2 H+ + CoA + Linolenate | cytosol | 3.1.2.2 | - | -
rxn11714 | H2O + (5Z,8Z,11Z,14Z,17Z)-Icosapentaenoyl-CoA -> 2 H+ + CoA + Eicosapentaenoic acid | cytosol | 3.1.2.2 | - | -
rxn11715 | H2O + (4Z,7Z,10Z,13Z,16Z,19Z)-Docosahexaenoyl-CoA -> 2 H+ + CoA + Docosahexaenoic acid | cytosol | 3.1.2.2 | - | -
rxn11716 | H2O + gamma-Linolenoyl-CoA -> 2 H+ + CoA + Gamolenic acid | cytosol | 3.1.2.2 | - | -
rxn11717 | H2O + 8,11,14-Icosatrienoyl-CoA -> 2 H+ + CoA + 8,11,14-Icosatrienoate | cytosol | 3.1.2.2 | - | -
rxn11718 | H2O + Arachidonyl-CoA -> 2 H+ + CoA + Arachidonate | cytosol | 3.1.2.2 | - | -